# Cardiolipin Biosynthesis CL(11:0/i-16:0/i-18:0/24:0) (SMP0615149)

Organism: Rattus norvegicus
Category: Metabolite Pathway / Metabolic
Propagated by homology from SMP0188347

## Summary
Cardiolipin (CL) is an important component of the inner mitochondrial membrane where it constitutes about 20% of the total lipid composition. It is essential for the optimal function of numerous enzymes that are involved in mitochondrial energy metabolism (Wikipedia). Cardiolipin biosynthesis occurs mainly in the mitochondria, but there also exists an alternative synthesis route for CDP-diacylglycerol that takes place in the endoplasmic reticulum. This second route may supplement this pathway. All membrane-localized enzymes are coloured dark green in the image. First, dihydroxyacetone phosphate (or glycerone phosphate) from glycolysis is used by the cytosolic enzyme glycerol-3-phosphate dehydrogenase [NAD(+)] to synthesize sn-glycerol 3-phosphate. Second, the mitochondrial outer membrane enzyme glycerol-3-phosphate acyltransferase esterifies an acyl-group to the sn-1 position of sn-glycerol 3-phosphate to form 1-acyl-sn-glycerol 3-phosphate (lysophosphatidic acid or LPA). Third, the enzyme 1-acyl-sn-glycerol-3-phosphate acyltransferase converts LPA into phosphatidic acid (PA or 1,2-diacyl-sn-glycerol 3-phosphate) by esterifying an acyl-group to the sn-2 position of the glycerol backbone. PA is then transferred to the inner mitochondrial membrane to continue cardiolipin synthesis. Fourth, magnesium-dependent phosphatidate cytidylyltransferase catalyzes the conversion of PA into CDP-diacylglycerol. Fifth, CDP-diacylglycerol--glycerol-3-phosphate 3-phosphatidyltransferase synthesizes phosphatidylglycerophosphate (PGP). Sixth, phosphatidylglycerophosphatase and protein-tyrosine phosphatase dephosphorylates PGP to form phosphatidylglycerol (PG). Last, cardiolipin synthase catalyzes the synthesis of cardiolipin by transferring a phosphatidyl group from a second CDP-diacylglycerol to PG. It requires a divalent metal cation cofactor.

## References
PMID 15057822, PMID 22673903, PMID 15489334, PMID 15632090